One subsystem of AGORA2 Escherichia coli KTE186, a genome-scale metabolic model of Escherichia coli KTE186, version 2.01: 39 reactions and 36 genes.

1. R07384
   CMP + 2 H+ + Plasmenylethanolamine <=> 1-Alkenyl-2-acylglycerol + CDP-ethanolamine(1-)  (cytosol)
   Genes: WP_000964134.1 or A13I_RS11560

2. Ethanolamine ammonia-lyase, EC 4.3.1.7
   Ethanolamine => Acetaldehyde + Ammonium  (cytosol)
   Genes: A13I_RS22855 or (WP_000372371.1 or A13I_RS22860) or (WP_016237910.1 or A13I_RS06035)

3. Ethanolamine phosphorylase, EC 4.99.1.-
   Ethanolamine + phosphate => (2-Aminoethyl)phosphonate + Hydrogen peroxide  (cytosol)
   Genes: A13I_RS17710

4. glucosamine-1-phosphate N-acetyltransferase, EC 2.3.1.157
   Acetyl-CoA + D-Glucosamine 1-phosphate => N-Acetyl-D-glucosamine 1-phosphate + CoA + H+  (cytosol)
   Genes: 1181732.3.1853_5_4.peg

5. glutamine synthetase (uaaAgld), EC 6.3.1.2
   ATP + Ammonium + Undecaprenyl-diphospho-N-acetylmuramoyl-(N-acetylglucosamine)-L-alanyl-D-glutamyl-L-lysyl-D-alanyl-D-alanine => ADP + H+ + phosphate + Undecaprenyl-diphospho-N-acetylmuramoyl-(N-acetylglucosamine)-L-alanyl-D-glutaminyl-L-lysyl-D-alanyl-D-alanine  (cytosol)
   Genes: A13I_RS15190

6. 3-hydroxybutyryl-CoA dehydrogenase, EC 1.1.1.157
   3-hydroxyadipyl-CoA + NAD+ => 2 H+ + NADH + 3-Oxoadipyl-CoA  (cytosol)

7. Hexadecanoyl(palmitoyl)-glycerol-3-phosphate O-acyltransferase
   Glycerol 3-phosphate + fa6coa,Iso-C16:0 CoA Isohexadecanoyl-CoA <=> 1-hexadecanoyl-sn-glycerol 3-phosphate + CoA  (cytosol)
   Genes: (WP_001272796.1 or A13I_RS14320) or (A13I_RS06240 and A13I_RS19170)

8. phosphoglucosamine mutase, EC 5.4.2.10
   D-Glucosamine 1-phosphate <=> D-Glucosamine 6-phosphate  (cytosol)
   Genes: 1181732.3.1283_3.peg

9. Stearoyl-glycerol-3-phosphate O-acyltransferase
   Glycerol 3-phosphate + Stearoyl-CoA (n-C18:0CoA) => 1-octadecanoyl-sn-glycerol 3-phosphate + CoA  (cytosol)
   Genes: (A13I_RS14320 or WP_001272796.1) or (A13I_RS19170 and A13I_RS06240)

10. Tetradecanoyl-CoA(myristoyl)-glycerol-3-phosphate O-acyltransferase
   Glycerol 3-phosphate + Tetradecanoyl-CoA (n-C14:0CoA) <=> 1-tetradecanoyl-sn-glycerol 3-phosphate + CoA  (cytosol)
   Genes: (A13I_RS14320 or WP_001272796.1) or (A13I_RS19170 and A13I_RS06240)

11. dTDP-4-amino-4,6-dideoxy-D-glucose transaminase, EC 2.6.1.59
   dTDP-4-dehydro-6-deoxy-alpha-D-glucose(2-) + L-glutamate => 2-Oxoglutarate + dTDP-4-amino-4,6-dideoxy-D-galactose  (cytosol)
   Genes: A13I_RS15675

12. dTDP-4-amino-4,6-dideoxy-D-glucose acetyltransferase, EC 2.3.1.210
   Acetyl-CoA + dTDP-4-amino-4,6-dideoxy-D-galactose => CoA + dTDP-4-acetamido-4,6-dideoxy-D-galactose + H+  (cytosol)
   Genes: A13I_RS15680

13. DTDP-4-Dehydrorhamnose 3, 5-Epimerase, EC 5.1.3.13
   dTDP-4-dehydro-6-deoxy-alpha-D-glucose(2-) => dTDP-4-dehydro-6-deoxy-L-mannose(2-)  (cytosol)

14. myristoyl-lipoteichoic acid synthesis (n=24), linked, N-acetylglucosamine substituted, EC 2.7.8.-
   Myristoyllipoteichoic acid (n=24), linked, unsubstituted + 24 UDP-N-acetyl-alpha-D-glucosamine(2-) <=> 24 H+ + Myristoyllipoteichoic acid (n=24), linked, N-acetyl-D-glucosamine + 24 UDP  (cytosol)
   Genes: A13I_RS15710

15. palmitoyl-lipoteichoic acid synthesis (n=24), linked, N-acetylglucosamine substituted, EC 2.7.8.-
   Palmitoyllipoteichoic acid (n=24), linked, unsubstituted + 24 UDP-N-acetyl-alpha-D-glucosamine(2-) <=> 24 H+ + Palmitoyllipoteichoic acid (n=24), linked, N-acetyl-D-glucosamine + 24 UDP  (cytosol)
   Genes: A13I_RS15710

16. stearoyl-lipoteichoic acid synthesis (n=24), linked, N-acetylglucosamine substituted, EC 2.7.8.-
   Stearoyllipoteichoic acid (n=24), linked, unsubstituted + 24 UDP-N-acetyl-alpha-D-glucosamine(2-) <=> 24 H+ + Stearoyllipoteichoic acid (n=24), linked, N-acetyl-D-glucosamine + 24 UDP  (cytosol)
   Genes: A13I_RS15710

17. anteisopentadecanoyl-lipoteichoic acid synthesis (n=24), linked, N-acetylglucosamine substituted, EC 2.7.8.-
   Anteisopentadecanoyllipoteichoic acid (n=24), linked, unsubstituted + 24 UDP-N-acetyl-alpha-D-glucosamine(2-) <=> Anteisopentadecanoyllipoteichoic acid (n=24), linked, N-acetyl-D-glucosamine + 24 H+ + 24 UDP  (cytosol)
   Genes: A13I_RS15710

18. anteisoheptadecanoyl-lipoteichoic acid synthesis (n=24), linked, N-acetylglucosamine substituted, EC 2.7.8.-
   Anteisoheptadecanoyllipoteichoic acid (n=24), linked, unsubstituted + 24 UDP-N-acetyl-alpha-D-glucosamine(2-) <=> Anteisoheptadecanoyllipoteichoic acid (n=24), linked, N-acetyl-D-glucosamine + 24 H+ + 24 UDP  (cytosol)
   Genes: A13I_RS15710

19. isotetradecanoyl-lipoteichoic acid synthesis (n=24), linked, N-acetylglucosamine substituted, EC 2.7.8.-
   Isotetradecanoyllipoteichoic acid (n=24), linked, unsubstituted + 24 UDP-N-acetyl-alpha-D-glucosamine(2-) <=> 24 H+ + Isotetradecanoyllipoteichoic acid (n=24), linked, N-acetyl-D-glucosamine + 24 UDP  (cytosol)
   Genes: A13I_RS15710

20. isopentadecanoyl-lipoteichoic acid synthesis (n=24), linked, N-acetylglucosamine substituted, EC 2.7.8.-
   Isopentadecanoyllipoteichoic acid (n=24), linked, unsubstituted + 24 UDP-N-acetyl-alpha-D-glucosamine(2-) <=> 24 H+ + Isopentadecanoyllipoteichoic acid (n=24), linked, N-acetyl-D-glucosamine + 24 UDP  (cytosol)
   Genes: A13I_RS15710

21. isohexadecanoyl-lipoteichoic acid synthesis (n=24), linked, N-acetylglucosamine substituted, EC 2.7.8.-
   Isohexadecanoyllipoteichoic acid (n=24), linked, unsubstituted + 24 UDP-N-acetyl-alpha-D-glucosamine(2-) <=> 24 H+ + Isohexadecanoyllipoteichoic acid (n=24), linked, N-acetyl-D-glucosamine + 24 UDP  (cytosol)
   Genes: A13I_RS15710

22. isoheptadecanoyl-lipoteichoic acid synthesis (n=24), linked, N-acetylglucosamine substituted, EC 2.7.8.-
   Isoheptadecanoyllipoteichoic acid (n=24), linked, unsubstituted + 24 UDP-N-acetyl-alpha-D-glucosamine(2-) <=> 24 H+ + Isoheptadecanoyllipoteichoic acid (n=24), linked, N-acetyl-D-glucosamine + 24 UDP  (cytosol)
   Genes: A13I_RS15710

23. UDP-N-acetylenolpyruvoylglucosamine reductase, EC 1.1.1.158
   H+ + NADPH + UDP-N-acetyl-3-O-(1-carboxyvinyl)-D-glucosamine => NADP+ + UDP-N-acetylmuramate  (cytosol)
   Genes: A13I_RS14695 or WP_001016664.1

24. UDP-N-acetylmuramoyl-L-alanine synthetase, EC 6.3.2.8
   L-alanine + ATP + UDP-N-acetylmuramate => ADP + H+ + phosphate + UDP-N-acetylmuramoyl-L-alanine  (cytosol)
   Genes: A13I_RS11540 or (WP_000919226.1 or WP_000030924.1)

25. UDP-N-acetylmuramoyl-L-alanyl-D-glutamate synthetase, EC 6.3.2.9
   ATP + D-Glutamate + UDP-N-acetylmuramoyl-L-alanine => ADP + H+ + phosphate + UDP-N-acetylmuramoyl-L-alanyl-D-glutamate  (cytosol)
   Genes: A13I_RS11555

26. UDP-N-acetylmuramoyl-L-alanyl-D-glutamate:L-lysine ligase
   ATP + L-lysine + UDP-N-acetylmuramoyl-L-alanyl-D-glutamate <=> ADP + H+ + phosphate + UDP-N-acetylmuramoyl-L-alanyl-alpha-D-glutamyl-L-lysine  (cytosol)
   Genes: A13I_RS20755 or WP_016237497.1

27. UDP-N-acetylmuramoyl-L-alanyl-D-glutamyl-meso-2,6-diaminopimelate synthetase, EC 6.3.2.13
   meso-2,6-Diaminoheptanedioate + ATP + UDP-N-acetylmuramoyl-L-alanyl-D-glutamate => ADP + H+ + phosphate + UDP-N-acetylmuramoyl-L-alanyl-D-gamma-glutamyl-meso-2,6-diaminopimelate  (cytosol)
   Genes: A13I_RS11570

28. UDP-N-acetylmuramoyl-L-alanyl-D-glutamyl-meso-2,6-diaminopimeloyl-D-alanyl-D-alanine synthetase, EC 6.3.2.15
   D-Alanyl-D-alanine + ATP + UDP-N-acetylmuramoyl-L-alanyl-D-gamma-glutamyl-meso-2,6-diaminopimelate => ADP + H+ + phosphate + UDP-N-acetylmuramoyl-L-alanyl-D-glutamyl-meso-2,6-diaminopimeloyl-D-alanyl-D-alanine  (cytosol)

29. phospho-N-acetylmuramoyl-pentapeptide-transferase (meso-2,6-diaminopimelate), EC 2.7.8.13
   Undecaprenyl phosphate + UDP-N-acetylmuramoyl-L-alanyl-D-glutamyl-meso-2,6-diaminopimeloyl-D-alanyl-D-alanine => Undecaprenyl-diphospho-N-acetylmuramoyl-L-alanyl-D-glutamyl-meso-2,6-diaminopimeloyl-D-alanyl-D-alanine + UMP  (cytosol)
   Genes: WP_000964134.1 or A13I_RS11560

30. UDP-N-acetylglucosamine-N-acetylmuramyl-(pentapeptide)pyrophosphoryl-undecaprenol N-acetylglucosamine transferase, EC 2.4.1.227
   UDP-N-acetyl-alpha-D-glucosamine(2-) + Undecaprenyl-diphospho-N-acetylmuramoyl-L-alanyl-D-glutamyl-meso-2,6-diaminopimeloyl-D-alanyl-D-alanine => H+ + Undecaprenyl-diphospho-N-acetylmuramoyl-(N-acetylglucosamine)-L-ala-D-glu-meso-2,6-diaminopimeloyl-D-ala-D-ala + UDP  (cytosol)
   Genes: WP_000016564.1 or A13I_RS11545

31. glutamine synthetase (uaagmda), EC 6.3.1.2
   ATP + Ammonium + Undecaprenyl-diphospho-N-acetylmuramoyl-(N-acetylglucosamine)-L-ala-D-glu-meso-2,6-diaminopimeloyl-D-ala-D-ala => ADP + H+ + phosphate + Undecaprenyl-diphospho-N-acetylmuramoyl-(N-acetylglucosamine)-L-alanyl-D-glutaminyl-meso-2,6-diaminopimeloyl-D-alanyl-D-alanine  (cytosol)
   Genes: A13I_RS15190

32. Peptidoglycan subunit synthesis
   Peptidoglycan polymer (n-1 subunits) + H+ + Undecaprenyl-diphospho-N-acetylmuramoyl-(N-acetylglucosamine)-L-ala-D-glu-meso-2,6-diaminopimeloyl-D-ala-D-ala => Peptidoglycan polymer (n subunits) + CO2 + Undecaprenyl diphosphate  (cytosol)
   Genes: A13I_RS11230 or A13I_RS17600

33. undecaprenyl-diphosphatase, EC 3.6.1.27
   H2O + Undecaprenyl diphosphate => H+ + phosphate + Undecaprenyl phosphate  (cytosol)
   Genes: WP_001305111.1 or A13I_RS19180 or WP_000892317.1

34. UDP-N-acetylglucosamine:undecaprenylphosphate N-acetylglucosamine -1-phosphate transferase, EC 2.7.8.33
   UDP-N-acetyl-alpha-D-glucosamine(2-) + Undecaprenyl phosphate => UMP + Undecaprenyl diphospho N-acetyl-glucosamine  (cytosol)
   Genes: A13I_RS15710

35. phospho-N-acetylmuramoyl-pentapeptide-transferase (gamma-glutamate), EC 2.7.8.13
   UDP-N-acetylmuramoyl-L-alanyl-gamma-D-glutamyl-L-lysyl-D-alanyl-D-alanine + Undecaprenyl phosphate => Undecaprenyl-diphospho-N-acetylmuramoyl-L-alanyl-gamma-D-glutamyl-L-lysyl-D-alanyl-D-alanine + UMP  (cytosol)
   Genes: A13I_RS11560 or WP_000964134.1

36. UDP-N-acetylglucosamine-N-acetylmuramyl-(pentapeptide)pyrophosphoryl-undecaprenol N-acetylglucosamine transferase, EC 2.4.1.227
   Undecaprenyl-diphospho-N-acetylmuramoyl-L-alanyl-gamma-D-glutamyl-L-lysyl-D-alanyl-D-alanine + UDP-N-acetyl-alpha-D-glucosamine(2-) => H+ + Undecaprenyl-diphospho-N-acetylmuramoyl-(N-acetylglucosamine)-L-alanyl-gamma-D-glutamyl-L-lysyl-D-alanyl-D-alanine + UDP  (cytosol)
   Genes: WP_000016564.1 or A13I_RS11545

37. glutamine synthetase (uaaGgla), EC 6.3.1.2
   ATP + Ammonium + Undecaprenyl-diphospho-N-acetylmuramoyl-(N-acetylglucosamine)-L-alanyl-gamma-D-glutamyl-L-lysyl-D-alanyl-D-alanine => ADP + H+ + phosphate + Undecaprenyl-diphospho-N-acetylmuramoyl-(N-acetylglucosamine)-L-alanyl-D-isoglutaminyl-L-lysyl-D-alanyl-D-alanine  (cytosol)
   Genes: A13I_RS15190

38. Undecaprenyl diphosphate synthase, EC 2.5.1.31
   Farnesyl diphosphate + 8 Isopentenyl diphosphate => 8 Diphosphate + Undecaprenyl diphosphate  (cytosol)
   Genes: A13I_RS11115

39. URFGTT, EC 2.1.1.-
   2-Octaprenyl-6-methoxy-1,4-benzoquinone + S-Adenosyl-L-methionine => 2-Octaprenyl-3-methyl-6-methoxy-1,4-benzoquinone + S-Adenosyl-L-homocysteine + H+  (cytosol)
   Genes: 1181732.3.1966_13.peg

Subsystem: Cell wall biosynthesis